Path2Models BMID000000142582: Cysteine and methionine metabolism
Organism: Bartonella quintana RM-11
11 reactions and 8 genes.
The model assigns no subsystems; reactions are grouped by the KEGG pathway of their KEGG reaction, so a group may be only a fragment of its pathway. Arrows are two-way because the pipeline did not curate directions.

1. ATP:L-aspartate 4-phosphotransferase, EC 2.7.2.4
   ATP + L-aspartate(1-) ⇌ 4-phosphonato-L-aspartic acid(2-) + ADP  (intracellular)
   Genes: RM11_0286

2. L-Aspartate-4-semialdehyde:NADP+ oxidoreductase (phosphorylating), EC 1.2.1.11
   H(+) + 4-phosphonato-L-aspartic acid(2-) + NADPH ⇌ L-aspartate 4-semialdehyde + NADP(+) + phosphate  (intracellular)
   Genes: RM11_0952

3. L-Homoserine:NAD+ oxidoreductase, EC 1.1.1.3
   H(+) + NADH(2-) + L-aspartate 4-semialdehyde ⇌ L-homoserine zwitterion + NAD(+)  (intracellular)
   Genes: RM11_0735 or RM11_0736

4. L-homoserine:NADP+ oxidoreductase, EC 1.1.1.3
   H(+) + L-aspartate 4-semialdehyde + NADPH ⇌ L-homoserine zwitterion + NADP(+)  (intracellular)
   Genes: RM11_0735 or RM11_0736

5. ATP:L-methionine S-adenosyltransferase, EC 2.5.1.6
   H2O + ATP + L-methionine zwitterion ⇌ diphosphate(3-) + S-adenosyl-L-methionine + phosphate  (intracellular)
   Genes: RM11_0197

6. S-Adenosyl-L-homocysteine hydrolase, EC 3.3.1.1
   S-adenosyl-L-homocysteine + H2O ⇌ homocysteine zwitterion + adenosine  (intracellular)
   Genes: RM11_0027

7. L-Serine hydro-lyase, EC 4.3.1.17
   2-aminoacrylic acid + H2O ⇌ L-serine  (intracellular)
   Genes: RM11_0672

8. L-cysteate:2-oxoglutarate aminotransferase, EC 2.6.1.1
   2-oxoglutarate + L-cysteate(1-) ⇌ 3-sulfonatopyruvate(2-) + L-glutamate  (intracellular)
   Genes: RM11_0874

9. 3-sulfino-L-alanine:2-oxoglutarate aminotransferase, EC 2.6.1.-, 2.6.1.1
   2-oxoglutarate + 3-sulfino-L-alanine ⇌ 3-sulfinyl-pyruvate + L-glutamate  (intracellular)
   Genes: RM11_0874

10. L-Cysteine:2-oxoglutarate aminotransferase, EC 2.6.1.1, 2.6.1.3
   2-oxoglutarate + L-cysteine zwitterion ⇌ 3-mercaptopyruvate + L-glutamate  (intracellular)
   Genes: RM11_0874

11. L-cysteine:2-oxoglutarate aminotransferase, EC 2.6.1.1
   2-oxoglutarate + L-cysteine zwitterion ⇌ 3-mercaptopyruvate + glutamate(1-)  (intracellular)
   Genes: RM11_0874